One subsystem of AGORA2 Bacillus cereus AH1134, a genome-scale metabolic model of Bacillus cereus AH1134, version 2.01: 20 reactions and 14 genes.

1. 8-amino-7-oxononanoate synthase, EC 2.3.1.47
   L-alanine + H+ + Pimeloyl-CoA <-> 8-Amino-7-oxononanoate + CO2 + CoA  (cytosol)

2. adenosylmethionine-8-amino-7-oxononanoate transaminase, EC 2.6.1.62
   8-Amino-7-oxononanoate + S-Adenosyl-L-methionine <-> S-Adenosyl-4-methylthio-2-oxobutanoate + 7,8-Diaminononanoate  (cytosol)
   Genes: 405533.4.3405.peg or 405533.4.3816.peg

3. dethiobiotin synthase, EC 6.3.3.3
   ATP + CO2 + 7,8-Diaminononanoate -> ADP + Dethiobiotin + 3 H+ + phosphate  (cytosol)
   Genes: 405533.4.3815.peg

4. Biotin synthase, EC 2.8.1.6
   S-Adenosyl-L-methionine + Dethiobiotin + Sulfur -> Biotin + 5-Deoxyadenosine + H+ + L-methionine  (cytosol)
   Genes: 405533.4.3811.peg

5. Biotin-amide amidohydrolase
   Biotin amide + H2O <-> Biotin + Ammonium  (cytosol)
   Genes: BCAH1134_RS21630 or BCAH1134_RS00790 or WP_001078357.1 or WP_000436691.1

6. Biotin-[Acetyl Coenzyme A-Carboxylase] Ligase, EC 6.2.1.11, 6.3.4.10, 6.3.4.11, 6.3.4.15, 6.3.4.9
   ATP + Biotin + H+ -> Biotinyl-5-AMP + Diphosphate  (cytosol)
   Genes: WP_000486742.1

7. biotin-[acetyl-CoA-carboxylase] ligase, irreversible, EC 6.2.1.11, 6.3.4.9, 6.3.4.10, 6.3.4.11, 6.3.4.15
   Biotinyl-5-AMP + Diphosphate -> ATP + Biotin + H+  (cytosol)
   Genes: WP_000486742.1

8. Holocarboxylase Synthestase (Biotin Protein Ligase)
   Apocarboxylase (Lys residue) + Biotinyl-5-AMP -> AMP + Holocarboxylase (biotin covalent bound to Lys residue of apoC) + H+  (cytosol)
   Genes: WP_000486742.1

9. biotin-carboxyl-carrier-protein:carbon-dioxide ligase (ADP-forming)
   Holocarboxylase (biotin covalent bound to Lys residue of apoC) + ATP + Bicarbonate -> ADP + Carboxybiotin-carboxyl-carrier protein + H+ + phosphate  (cytosol)
   Genes: (BCAH1134_RS19485 and unknown gene and BCAH1134_RS19490 and BCAH1134_RS17455) or WP_000196771.1

10. Biotinidase (Biotin), EC 3.5.1.12
   Biocytin + H2O -> Biotin + L-lysine  (cytosol)
   Genes: BCAH1134_RS21630 or BCAH1134_RS00790 or WP_001078357.1 or WP_000436691.1

11. Malonyl-CoA methyltransferase BioC, EC 2.1.1.197
   S-Adenosyl-L-methionine + Malonyl-CoA -> S-Adenosyl-L-homocysteine + Malonyl-CoA methyl ester  (cytosol)

12. Malonyl-CoA condensation catalyzed by FabH
   H+ + Malonyl-[acyl-carrier protein] + Malonyl-CoA methyl ester -> 3-ketoglutaryl-ACP methyl ester + CO2 + CoA  (cytosol)

13. 3-ketoacyl-ACP-reductase (FabG)
   3-ketoglutaryl-ACP methyl ester + H+ + NADPH -> 3-hydroxyglutaryl-ACP methyl ester + NADP+  (cytosol)

14. 3-hydroxyacyl-ACP-dehydratase (FabZ)
   3-hydroxyglutaryl-ACP methyl ester -> Enoylglutaryl-ACP methyl ester + H2O  (cytosol)

15. Enoyl-ACP-reductase (FabI)
   Enoylglutaryl-ACP methyl ester + H+ + NADPH -> Glutaryl-ACP methyl ester + NADP+  (cytosol)

16. Glutaryl-ACP condensation catalyzed by FabB or FabF
   Glutaryl-ACP methyl ester + H+ + Malonyl-[acyl-carrier protein] -> 3-ketopimeloyl-ACP methyl ester + acyl carrier protein + CO2  (cytosol)

17. 3-ketoacyl-ACP-reductase (FabG)
   3-ketopimeloyl-ACP methyl ester + H+ + NADPH -> 3-hydroxypimeloyl-ACP methyl ester + NADP+  (cytosol)

18. 3-hydroxyacyl-ACP-dehydratase (FabZ)
   3-hydroxypimeloyl-ACP methyl ester -> Enoylpimeloyl-ACP methyl ester + H2O  (cytosol)

19. Enoyl-ACP-reductase (FabI)
   Enoylpimeloyl-ACP methyl ester + H+ + NADPH -> NADP+ + Pimeloyl-ACP methyl ester  (cytosol)

20. Cleavage of ester from pimeloyl-ACP methyl ester (BioH), EC 3.1.1.85
   H2O + Pimeloyl-ACP methyl ester -> H+ + methanol + Pimeloyl-ACP  (cytosol)
   Genes: 405533.4.3813_4.peg

Subsystem: Biotin metabolism